# Teichoic acid biosynthesis - Helicobacter pylori Shi470
KEGG pathway hps00552
Organism: Helicobacter pylori Shi470 (Prokaryotes > Bacteria > Campylobacterota > Helicobacter)
Derived from the reference map by orthology, which does not show that the pathway is active here.
Class: Metabolism > Glycan biosynthesis and metabolism

Reactions:
  di-trans,poly-cis-Undecaprenyl diphosphate => di-trans,poly-cis-Undecaprenyl phosphate. di-trans,poly-cis-Undecaprenyl diphosphate + H2O <=> di-trans,poly-cis-Undecaprenyl phosphate + Orthophosphate (R05627, EC 3.6.1.27). Catalysed by undecaprenyl-diphosphatase: HPSH_02545.
